One subsystem of filtered-Reactions.tbl (DriesClose/Validation-PaRMMoSaHN), a genome-scale metabolic model of an organism or community that the file does not name: 27 reactions and 3 genes.

- H2O + AMP -> Phosphate + Adenosine in the cytosol. Adenosine 5'-monophosphate phosphohydrolase (EC 3.1.3.5), encoded by MAHDIM_06510 or MAHDIM_08245.
- H2O + Adenosine -> Adenine + D-Ribose in the cytosol. Adenosine ribohydrolase (EC 3.2.2.1), encoded by MAHDIM_07145.
- H2O + Xanthosine <-> D-Ribose + XAN in the cytosol. Xanthosine ribohydrolase (EC 3.2.2.1), encoded by MAHDIM_07145.
- H2O + Nebularine <-> D-Ribose + Purine in the cytosol. N-D-ribosylpurine ribohydrolase (EC 3.2.2.1), encoded by MAHDIM_07145.
- H2O + Nebularine <-> Purine + beta-D-Ribofuranose in the cytosol. N-D-ribosylpurine ribohydrolase (EC 3.2.2.1), encoded by MAHDIM_07145.
- H2O + Adenosine <-> Adenine + beta-D-Ribofuranose in the cytosol. Adenosine ribohydrolase (EC 3.2.2.1), encoded by MAHDIM_07145.
- H2O + Guanosine <-> Guanine + beta-D-Ribofuranose in the cytosol. Guanosine ribohydrolase (EC 3.2.2.1), encoded by MAHDIM_07145.
- H2O + Inosine <-> HYXN + beta-D-Ribofuranose in the cytosol. Inosine ribohydrolase (EC 3.2.2.1), encoded by MAHDIM_07145.
- H2O + Xanthosine <-> XAN + beta-D-Ribofuranose in the cytosol. Xanthosine ribohydrolase (EC 3.2.2.1), encoded by MAHDIM_07145.
- H2O + CMP -> Phosphate + Cytidine in the cytosol. Cytidine-5'-monophosphate phosphohydrolase (EC 3.1.3.5), encoded by MAHDIM_06510 or MAHDIM_08245.
- H2O + UMP -> Phosphate + Uridine in the cytosol. Uridine 5'-monophosphate phosphohydrolase (EC 3.1.3.5), encoded by MAHDIM_06510 or MAHDIM_08245.
- H2O + IMP -> Phosphate + Inosine in the cytosol. Inosine 5'-monophosphate phosphohydrolase (EC 3.1.3.5), encoded by MAHDIM_06510 or MAHDIM_08245.
- H2O + Inosine -> D-Ribose + HYXN in the cytosol. Inosine ribohydrolase (EC 3.2.2.1), encoded by MAHDIM_07145.
- H2O + GMP -> Phosphate + Guanosine in the cytosol. Guanosine 5'-monophosphate phosphohydrolase (EC 3.1.3.5), encoded by MAHDIM_06510 or MAHDIM_08245.
- H2O + Guanosine -> D-Ribose + Guanine in the cytosol. Guanosine ribohydrolase (EC 3.2.2.1), encoded by MAHDIM_07145.
- H2O + dTMP -> Phosphate + Thymidine in the cytosol. Thymidylate 5'-phosphohydrolase (EC 3.1.3.5), encoded by MAHDIM_06510 or MAHDIM_08245.
- H2O + dCMP -> Phosphate + Deoxycytidine in the cytosol. 2'-Deoxycytidine 5'-monophosphate phosphohydrolase (EC 3.1.3.5), encoded by MAHDIM_06510 or MAHDIM_08245.
- H2O + dGMP -> Phosphate + Deoxyguanosine in the cytosol. 2'-Deoxyguanosine 5'-monophosphate phosphohydrolase (EC 3.1.3.5), encoded by MAHDIM_06510 or MAHDIM_08245.
- H2O + dAMP -> Phosphate + Deoxyadenosine in the cytosol. 2'-Deoxyadenosine 5'-monophosphate phosphohydrolase (EC 3.1.3.5), encoded by MAHDIM_06510 or MAHDIM_08245.
- H2O + dUMP -> Phosphate + Deoxyuridine in the cytosol. 2'-Deoxyuridine 5'-monophosphate phosphohydrolase (EC 3.1.3.5), encoded by MAHDIM_06510 or MAHDIM_08245.
- H2O + Nicotinamide ribonucleotide -> Phosphate + N-Ribosylnicotinamide in the cytosol. Nicotinamide ribonucleotide phosphohydrolase (EC 3.1.3.5), encoded by MAHDIM_06510 or MAHDIM_08245.
- H2O + N-Ribosylnicotinamide -> H+ + D-Ribose + Nicotinamide in the cytosol. N-Ribosylnicotinamide ribohydrolase (EC 3.2.2.1), encoded by MAHDIM_07145.
- H2O + N-Ribosylnicotinamide -> H+ + Nicotinamide + beta-D-Ribofuranose in the cytosol. N-ribosylnicotinamide ribohydrolase (EC 3.2.2.1), encoded by MAHDIM_07145.
- H2O + XMP -> Phosphate + Xanthosine in the cytosol. Xanthosine 5'-phosphate phosphohydrolase (EC 3.1.3.5), encoded by MAHDIM_06510 or MAHDIM_08245.
- H2O + Nicotinate ribonucleotide -> Phosphate + Nicotinate D-ribonucleoside in the cytosol. Nicotinate D-ribonucleotide phosphohydrolase (EC 3.1.3.5), encoded by MAHDIM_06510 or MAHDIM_08245.
- H2O + 5'-Ribonucleotide -> Phosphate + H+ + Ribonucleoside in the cytosol. 5'-ribonucleotide phosphohydrolase (EC 3.1.3.5), encoded by MAHDIM_06510 or MAHDIM_08245.
- H2O + dIMP -> Phosphate + Deoxyinosine in the cytosol. 5'-nucleotidase (dIMP) (EC 3.1.3.5), encoded by MAHDIM_06510 or MAHDIM_08245.

Genes: MAHDIM_06510, MAHDIM_08245, MAHDIM_07145

Subsystem: guanosine nucleotides degradation I